A KEGG organism pathway
Organism: Leptospira interrogans serovar Lai IPAV (Prokaryotes > Bacteria > Spirochaetota > Leptospira)
The steps and any description are KEGG's general ones. This genome's genes are matched to them by orthology.

## Genes
- LIF_A1012: 5-formyltetrahydrofolate cyclo-ligase [K01934; EC 6.3.3.2]
- glyA (LIF_A1127): glycine hydroxymethyltransferase [K00600; EC 2.1.2.1]
- metH (LIF_B087): methionine synthase [K00548; EC 2.1.1.13]

The pathway described above: Folate transport and metabolism - Leptospira interrogans serovar Lai IPAV
KEGG pathway lie04981
Class: Organismal Systems > Digestive system
